Calvin-Benson-Bassham cycle in an organism or community that the file does not name
Subsystem of UTI89 (PaulineGHG/aucomana), a genome-scale metabolic model of an organism or community that the file does not name. It holds 11 reactions and 20 genes.

1. hypothetical protein
   β-D-fructose 1,6-bisphosphate <=> glycerone phosphate + D-glyceraldehyde 3-phosphate  (cytosol)
   Genes: (UTI89_C3308) or (UTI89_C2371) or (UTI89_C1969) or (UTI89_C4005) or (UTI89_C4203)

2. hypothetical protein
   D-sedoheptulose 1,7-bisphosphate <=> glycerone phosphate + D-erythrose 4-phosphate  (cytosol)
   Genes: (UTI89_C3308) or (UTI89_C2371) or (UTI89_C4005) or (UTI89_C4203)

3. triosephosphate isomerase
   D-glyceraldehyde 3-phosphate <=> glycerone phosphate  (cytosol)
   Genes: UTI89_C4503

4. transketolase II
   D-erythrose 4-phosphate + D-xylulose 5-phosphate <=> β-D-fructofuranose 6-phosphate + D-glyceraldehyde 3-phosphate  (cytosol)
   Genes: (UTI89_C2789 and UTI89_C4400) or (UTI89_C3323) or (UTI89_C4400) or (UTI89_C2789)

5. transketolase II
   D-sedoheptulose 7-phosphate + D-glyceraldehyde 3-phosphate <=> D-ribose 5-phosphate + D-xylulose 5-phosphate  (cytosol)
   Genes: (UTI89_C2789 and UTI89_C4400) or (UTI89_C3323) or (UTI89_C4400) or (UTI89_C2789)

6. ribose 5-phosphate isomerase B
   D-ribose 5-phosphate <=> D-ribulose 5-phosphate  (cytosol)
   Genes: (UTI89_C3300) or (UTI89_C4685)

7. putative phosphoribulokinase
   D-ribulose 5-phosphate + ATP <=> H+ + D-ribulose-1,5-bisphosphate + ADP  (cytosol)
   Genes: UTI89_C3858

8. D-ribulose-5-phosphate 3-epimerase
   D-ribulose 5-phosphate <=> D-xylulose 5-phosphate  (cytosol)
   Genes: (UTI89_C3884) or (UTI89_C4681)

9. fructose-1,6-bisphosphatase
   β-D-fructose 1,6-bisphosphate + H2O => phosphate + β-D-fructofuranose 6-phosphate  (cytosol)
   Genes: (UTI89_C4836) or (UTI89_C4509) or (UTI89_C0764)

10. phosphoglycerate kinase
   3-phospho-D-glycerate + ATP <=> 3-phospho-D-glyceroyl phosphate + ADP  (cytosol)
   Genes: UTI89_C3309

11. glyceraldehyde-3-phosphate dehydrogenase A
   3-phospho-D-glyceroyl phosphate + NADPH + H+ => NADP+ + D-glyceraldehyde 3-phosphate + phosphate  (cytosol)
   Genes: (UTI89_C1638) or (UTI89_C1975)